# Cardiolipin Biosynthesis CL(i-13:0/a-25:0/a-13:0/i-17:0)[rac] (SMP0427306)

Organism: Mus musculus
Category: Metabolite Pathway / Metabolic

## Description
Cardiolipin (CL) is an important component of the inner mitochondrial membrane where it constitutes about 20% of the total lipid composition. It is essential for the optimal function of numerous enzymes that are involved in mitochondrial energy metabolism (Wikipedia). Cardiolipin biosynthesis occurs mainly in the mitochondria, but there also exists an alternative synthesis route for CDP-diacylglycerol that takes place in the endoplasmic reticulum. This second route may supplement this pathway. All membrane-localized enzymes are coloured dark green in the image. First, dihydroxyacetone phosphate (or glycerone phosphate) from glycolysis is used by the cytosolic enzyme glycerol-3-phosphate dehydrogenase [NAD(+)] to synthesize sn-glycerol 3-phosphate. Second, the mitochondrial outer membrane enzyme glycerol-3-phosphate acyltransferase esterifies an acyl-group to the sn-1 position of sn-glycerol 3-phosphate to form 1-acyl-sn-glycerol 3-phosphate (lysophosphatidic acid or LPA). Third, the enzyme 1-acyl-sn-glycerol-3-phosphate acyltransferase converts LPA into phosphatidic acid (PA or 1,2-diacyl-sn-glycerol 3-phosphate) by esterifying an acyl-group to the sn-2 position of the glycerol backbone. PA is then transferred to the inner mitochondrial membrane to continue cardiolipin synthesis. Fourth, magnesium-dependent phosphatidate cytidylyltransferase catalyzes the conversion of PA into CDP-diacylglycerol. Fifth, CDP-diacylglycerol--glycerol-3-phosphate 3-phosphatidyltransferase synthesizes phosphatidylglycerophosphate (PGP). Sixth, phosphatidylglycerophosphatase and protein-tyrosine phosphatase dephosphorylates PGP to form phosphatidylglycerol (PG). Last, cardiolipin synthase catalyzes the synthesis of cardiolipin by transferring a phosphatidyl group from a second CDP-diacylglycerol to PG. It requires a divalent metal cation cofactor.

## References
PMID 3027100, PMID 3755721, PMID 3015943, PMID 1721057, PMID 16682971, PMID 16141072